One subsystem of ZS_bin_12_pep (JianfengLiu1/Biohydrogen_GEMs_iMeta), a genome-scale metabolic model of an organism or community that the file does not name: 5 reactions and 4 genes.
The model file names no subsystems; reactions are grouped by the subsystem or pathway that their identifiers have in BiGG, VMH, KEGG or MetaCyc, so a group may be only a fragment of its pathway.

- CO2 + 5,10-Methylenetetrahydrofolate + NADH + Ammonium → Glycine + NAD+ + 5,6,7,8-Tetrahydrofolate in the cytosol. Glycine cleavage system, cytosol (EC 1.4.4.2, 1.8.1.4, 2.1.2.10), encoded by ZS_bin_12_GM002120.
- H+ + Nitrous oxide + NADH → H2O + Nitrogen + NAD+ in the cytosol. Nitrous oxide reductase (nadh) (EC 1.7.99.6), encoded by ZS_bin_12_GM001418.
- Menaquinol 8 [cytosol] + 2 Nitric oxide [periplasm] → H2O [periplasm] + Menaquinone 8 [cytosol] + Nitrous oxide [periplasm]. Nitric Oxide reductase (cytochrome b) periplasmic, encoded by ZS_bin_12_GM000031.
- 2 H+ [periplasm] + Nitrite [periplasm] + 3 Ubiquinol-8 [cytosol] → 2 H2O [periplasm] + Ammonium [periplasm] + 3 Ubiquinone-8 [cytosol]. Nitrite Reductase (Ubiquinole-8, periplasm), encoded by ZS_bin_12_GM000010.
- 2 H+ [periplasm] + 3 Menaquinol 8 [cytosol] + Nitrite [periplasm] → 2 H2O [periplasm] + 3 Menaquinone 8 [cytosol] + Ammonium [periplasm]. Nitrite Reductase (Menaquinole-8, periplasm), encoded by ZS_bin_12_GM000010.

Subsystem: Nitrogen metabolism